KBase model GCF_000022565.1: Amino sugar and nucleotide sugar metabolism
Organism: Acidobacterium capsulatum ATCC 51196
9 reactions and 16 genes.
The model file names no subsystems; reactions are grouped by the subsystem or pathway that their identifiers have in BiGG, VMH, KEGG or MetaCyc, so a group may be only a fragment of its pathway.

- CDP-glucose => H2O + CDP-4-dehydro-6-deoxy-D-glucose in the cytosol. CDPglucose 4,6-hydro-lyase (EC 4.2.1.45), encoded by ACP_RS02790. KEGG R02426.
- H2O + N-Acetyl-D-glucosamine 6-phosphate <=> Acetate + D-Glucosamine phosphate in the cytosol. N-Acetyl-D-glucosamine-6-phosphate amidohydrolase (EC 3.5.1.25), encoded by ACP_RS05345. KEGG R02059.
- D-Glucosamine1-phosphate <=> D-Glucosamine phosphate in the cytosol. D-Glucosamine 1-phosphate 1,6-phosphomutase (EC 5.4.2.10), encoded by ACP_RS00700 and ACP_RS04955 and ACP_RS08340. KEGG R02060.
- NADP + UDP-MurNAc <=> NADPH + H+ + UDP-N-acetylglucosamine enolpyruvate in the cytosol. UDP-N-acetylmuramate:NADP+ oxidoreductase (EC 1.1.1.158, 1.3.1.98), encoded by ACP_RS01695. KEGG R03192.
- UDP-N-acetylglucosamine + Phosphoenolpyruvate <=> Phosphate + UDP-N-acetylglucosamine enolpyruvate in the cytosol. Phosphoenolpyruvate:UDP-N-acetyl-D-glucosamine 1-carboxyvinyl-transferase (EC 2.5.1.7), encoded by ACP_RS00760. KEGG R00660.
- H2O + Chitobiose => 2 N-Acetyl-D-glucosamine in the cytosol. chitobiose N-acetylglucosaminohydrolase (EC 3.2.1.52), encoded by ACP_RS00145 and ACP_RS00180 and ACP_RS03440. KEGG R00022.
- Acetyl-CoA + D-Glucosamine1-phosphate => CoA + H+ + N-Acetyl-D-glucosamine1-phosphate in the cytosol. Acetyl-CoA:D-glucosamine-1-phosphate N-acetyltransferase (EC 2.3.1.157), encoded by ACP_RS05010. KEGG R05332.
- UTP + N-Acetyl-D-glucosamine1-phosphate <=> PPi + UDP-N-acetylglucosamine in the cytosol. UTP:N-acetyl-alpha-D-glucosamine-1-phosphate uridylyltransferase (EC 2.7.7.23), encoded by ACP_RS05010. KEGG R00416.
- UDP-N-acetylglucosamine <=> UDP-N-acetyl-D-galactosamine in the cytosol. UDP-N-acetyl-D-glucosamine 4-epimerase (EC 5.1.3.2, 5.1.3.7), encoded by ACP_RS03965 and ACP_RS03915 and ACP_RS08615 and ACP_RS07140 and ACP_RS16635. KEGG R00418.